# De Novo Triacylglycerol Biosynthesis TG(14:0/22:5(4Z,7Z,10Z,13Z,16Z)/24:0) (SMP0073075, PW074091)

Organism: Bos taurus
Category: Metabolic
Propagated by homology from PW017615

## Reactions and transport
1. NADH + Dihydroxyacetone phosphate + Hydrogen Ion => NAD + Glycerol 3-phosphate; catalysed by Glycerol-3-phosphate dehydrogenase [NAD(+)], cytoplasmic (GPD1)
2. Tetradecanoyl-CoA + Glycerol 3-phosphate => Coenzyme A + LPA(14:0/0:0); catalysed by Dihydroxyacetone phosphate acyltransferase (GNPAT)
3. Transport: LPA(14:0/0:0) [Mitochondrial Outer Membrane] => LPA(14:0/0:0) [Endoplasmic Reticulum Membrane]
4. Osbondoyl-CoA + LPA(14:0/0:0) => Coenzyme A + PA(14:0/22:5(4Z,7Z,10Z,13Z,16Z)); catalysed by 1-acyl-sn-glycerol-3-phosphate acyltransferase alpha (AGPAT1)
5. Water + PA(14:0/22:5(4Z,7Z,10Z,13Z,16Z)) => DG(14:0/22:5(4Z,7Z,10Z,13Z,16Z)/0:0) + Phosphate; catalysed by Lipin 1 (LPIN1)
6. Tetracosanoyl-CoA + DG(14:0/22:5(4Z,7Z,10Z,13Z,16Z)/0:0) => Coenzyme A + TG(14:0/22:5(4Z,7Z,10Z,13Z,16Z)/24:0); catalysed by Diacylglycerol O-acyltransferase 1 (DGAT1)

## Linked pathways
Glycolysis via Dihydroxyacetone phosphate

## Proteins
Glycerol-3-phosphate dehydrogenase [NAD(+)], cytoplasmic (GPD1, Q5EA88); Dihydroxyacetone phosphate acyltransferase (GNPAT, A4IF87); Lipin 1 (LPIN1, E1BPE8); Diacylglycerol O-acyltransferase 1 (DGAT1, Q8MK44); 1-acyl-sn-glycerol-3-phosphate acyltransferase alpha (AGPAT1, Q95JH2)

## Metabolites
Coenzyme A; DG(14:0/22:5(4Z,7Z,10Z,13Z,16Z)/0:0); Dihydroxyacetone phosphate; Glycerol 3-phosphate; Hydrogen Ion; LPA(14:0/0:0); NAD; NADH; Osbondoyl-CoA; PA(14:0/22:5(4Z,7Z,10Z,13Z,16Z)); Phosphate; TG(14:0/22:5(4Z,7Z,10Z,13Z,16Z)/24:0); Tetracosanoyl-CoA; Tetradecanoyl-CoA; Water

## Description
A triglyceride (TG, triacylglycerol, TAG, or triacylglyceride) is an ester derived from glycerol and three fatty acids. Triglycerides are the main constituents of body fat in humans and other animals, as well as vegetable fat. They are also present in the blood to enable the bidirectional transference of adipose fat and blood glucose from the liver, and are a major component of human skin oils (Wikipedia). De novo biosynthesis of triglycerides is also known as the phosphatidic acid pathway, and it is mainly associated with the liver and adipose tissue. All membrane-localized enzymes are coloured dark green in the image. First, dihydroxyacetone phosphate (or glycerone phosphate) from glycolysis is used by the cytosolic enzyme glycerol-3-phosphate dehydrogenase [NAD(+)] to synthesize sn-glycerol 3-phosphate. Second, the mitochondrial outer membrane enzyme glycerol-3-phosphate acyltransferase esterifies an acyl-group to the sn-1 position of sn-glycerol 3-phosphate to form 1-acyl-sn-glycerol 3-phosphate (lysophosphatidic acid or LPA). The next three steps are localized to the endoplasmic reticulum membrane. The enzyme 1-acyl-sn-glycerol-3-phosphate acyltransferase converts LPA into phosphatidic acid (1,2-diacyl-sn-glycerol 3-phosphate) by esterifying an acyl-group to the sn-2 position of the glycerol backbone. Next, magnesium-dependent phosphatidate phosphatase catalyzes the conversion of phosphatidic acid into diacylglycerol. Last, the enzyme diacylglycerol O-acyltransferase synthesizes triacylglycerol from diacylglycerol and a fatty acyl-CoA.

## References
PMID 8944226